One subsystem of SGB_006 (petemeng/metagenomics-best-practices), a genome-scale metabolic model of an organism or community that the file does not name: 44 reactions and 10 genes.

1. (3R)-3-Hydroxybutanoyl-[acyl-carrier-protein] hydro-lyase, EC 4.2.1.59
   (R)-3-Hydroxybutanoyl-[acyl-carrier protein] → H2O + But-2-enoyl-[acyl-carrier protein]  (cytosol)
   Genes: SGB_006__k141_27592_3 or SGB_006__k141_45597_4 or SGB_006__k141_5325_1
   KEGG R04428; MetaNetX MNXR94886

2. 3-hydroxyacyl-[acyl-carrier-protein] dehydratase (n-C4:0), EC 4.2.1.59
   (R)-3-Hydroxyacyl-[acyl-carrier protein] ⇌ H2O + But-2-enoyl-[acyl-carrier protein]  (cytosol)
   Genes: SGB_006__k141_27592_3 or SGB_006__k141_45597_4 or SGB_006__k141_5325_1

3. (3R)-3-Hydroxybutanoyl-[acyl-carrier-protein] hydro-lyase, EC 2.3.1.85, 2.3.1.86
   D-3-Hydroxyhexanoyl-[acp] ⇌ H2O + (2E)-Hexenoyl-[acp]  (cytosol)
   Genes: SGB_006__k141_14574_10 or SGB_006__k141_26827_2 or SGB_006__k141_27592_3 or SGB_006__k141_30010_7 or SGB_006__k141_45418_13 or SGB_006__k141_45597_4 or SGB_006__k141_46508_5 or SGB_006__k141_5325_1
   KEGG R04954; MetaNetX MNXR94887

4. (3R)-3-Hydroxypalmitoyl-[acyl-carrier-protein] hydro-lyase, EC 2.3.1.85, 2.3.1.86
   R-3-hydroxypalmitoyl-acyl-carrierprotein- ⇌ H2O + (2E)-Hexadecenoyl-[acp]  (cytosol)
   Genes: SGB_006__k141_14574_10 or SGB_006__k141_26827_2 or SGB_006__k141_27592_3 or SGB_006__k141_30010_7 or SGB_006__k141_45418_13 or SGB_006__k141_45597_4 or SGB_006__k141_46508_5 or SGB_006__k141_5325_1
   KEGG R04544; MetaNetX MNXR94881

5. (3R)-3-Hydroxybutanoyl-[acyl-carrier-protein] hydro-lyase, EC 2.3.1.85, 2.3.1.86
   (R)-3-Hydroxyoctanoyl-[acyl-carrier protein] → H2O + (2E)-Octenoyl-[acp]  (cytosol)
   Genes: SGB_006__k141_14574_10 or SGB_006__k141_26827_2 or SGB_006__k141_27592_3 or SGB_006__k141_30010_7 or SGB_006__k141_45418_13 or SGB_006__k141_45597_4 or SGB_006__k141_46508_5 or SGB_006__k141_5325_1
   KEGG R04537; MetaNetX MNXR94888

6. (3R)-3-Hydroxypalmitoyl-[acyl-carrier-protein] hydro-lyase, EC 2.3.1.85, 2.3.1.86
   HMA ⇌ H2O + (2E)-Tetradecenoyl-[acp]  (cytosol)
   Genes: SGB_006__k141_14574_10 or SGB_006__k141_26827_2 or SGB_006__k141_27592_3 or SGB_006__k141_30010_7 or SGB_006__k141_45418_13 or SGB_006__k141_45597_4 or SGB_006__k141_46508_5 or SGB_006__k141_5325_1
   KEGG R04568; MetaNetX MNXR94879

7. (3R)-3-Hydroxypalmitoyl-[acyl-carrier-protein]:NADP+ oxidoreductase, EC 2.3.1.85, 2.3.1.86
   NADP + R-3-hydroxypalmitoyl-acyl-carrierprotein- ⇌ H+ + NADPH + 3-oxohexadecanoyl-acp  (cytosol)
   Genes: SGB_006__k141_14574_10 or SGB_006__k141_26827_2 or SGB_006__k141_29131_2 or SGB_006__k141_30010_7 or SGB_006__k141_45418_13 or SGB_006__k141_46508_5 or SGB_006__k141_48981_1
   KEGG R04543; MetaNetX MNXR94946

8. (3R)-3-Hydroxyhexanoyl-[acyl-carrier-protein]:NADP+ oxidoreductase, EC 2.3.1.85, 2.3.1.86
   NADP + D-3-Hydroxyhexanoyl-[acp] ⇌ H+ + NADPH + 3-Oxohexanoyl-[acp]  (cytosol)
   Genes: SGB_006__k141_14574_10 or SGB_006__k141_26827_2 or SGB_006__k141_29131_2 or SGB_006__k141_30010_7 or SGB_006__k141_45418_13 or SGB_006__k141_46508_5 or SGB_006__k141_48981_1
   KEGG R04953; MetaNetX MNXR94952

9. (3R)-3-Hydroxydecanoyl-[acyl-carrier-protein]:NADP+ oxidoreductase, EC 2.3.1.85, 2.3.1.86
   H+ + NADPH + 3-oxodecanoyl-acp → NADP + (R)-3-Hydroxydecanoyl-[acyl-carrier protein]  (cytosol)
   Genes: SGB_006__k141_14574_10 or SGB_006__k141_26827_2 or SGB_006__k141_29131_2 or SGB_006__k141_30010_7 or SGB_006__k141_45418_13 or SGB_006__k141_46508_5 or SGB_006__k141_48981_1
   KEGG R04534; MetaNetX MNXR94941

10. (3R)-3-Hydroxybutanoyl-[acyl-carrier-protein] hydro-lyase, EC 2.3.1.85, 2.3.1.86
   (R)-3-Hydroxydecanoyl-[acyl-carrier protein] ⇌ H2O + (2E)-Decenoyl-[acp]  (cytosol)
   Genes: SGB_006__k141_14574_10 or SGB_006__k141_26827_2 or SGB_006__k141_27592_3 or SGB_006__k141_30010_7 or SGB_006__k141_45418_13 or SGB_006__k141_45597_4 or SGB_006__k141_46508_5 or SGB_006__k141_5325_1
   KEGG R04535; MetaNetX MNXR94876

11. (3R)-3-Hydroxybutanoyl-[acyl-carrier protein]:NADP+ oxidoreductase, EC 2.3.1.85, 2.3.1.86
   NADP + (R)-3-Hydroxybutanoyl-[acyl-carrier protein] ⇌ H+ + NADPH + Acetoacetyl-ACP  (cytosol)
   Genes: SGB_006__k141_14574_10 or SGB_006__k141_26827_2 or SGB_006__k141_29131_2 or SGB_006__k141_30010_7 or SGB_006__k141_45418_13 or SGB_006__k141_46508_5 or SGB_006__k141_48981_1
   KEGG R04533; MetaNetX MNXR94951

12. (3R)-3-Hydroxydodecanoyl-[acyl-carrier-protein]:NADP+ oxidoreductase, EC 2.3.1.85, 2.3.1.86
   NADP + D-3-Hydroxydodecanoyl-[acp] ⇌ H+ + NADPH + 3-oxododecanoyl-acp  (cytosol)
   Genes: SGB_006__k141_14574_10 or SGB_006__k141_26827_2 or SGB_006__k141_29131_2 or SGB_006__k141_30010_7 or SGB_006__k141_45418_13 or SGB_006__k141_46508_5 or SGB_006__k141_48981_1
   KEGG R04964; MetaNetX MNXR94942

13. (3R)-3-Hydroxyoctanoyl-[acyl-carrier-protein]:NADP+ oxidoreductase, EC 2.3.1.85, 2.3.1.86
   NADP + (R)-3-Hydroxyoctanoyl-[acyl-carrier protein] ⇌ H+ + NADPH + 3-oxooctanoyl-acp  (cytosol)
   Genes: SGB_006__k141_14574_10 or SGB_006__k141_26827_2 or SGB_006__k141_29131_2 or SGB_006__k141_30010_7 or SGB_006__k141_45418_13 or SGB_006__k141_46508_5 or SGB_006__k141_48981_1
   KEGG R04536; MetaNetX MNXR94953

14. (3R)-3-Hydroxytetradecanoyl-[acyl-carrier-protein]:NADP+ oxidoreductase, EC 2.3.1.85, 2.3.1.86
   NADP + HMA ⇌ H+ + NADPH + 3-oxotetradecanoyl-acp  (cytosol)
   Genes: SGB_006__k141_14574_10 or SGB_006__k141_26827_2 or SGB_006__k141_29131_2 or SGB_006__k141_30010_7 or SGB_006__k141_45418_13 or SGB_006__k141_46508_5 or SGB_006__k141_48981_1
   KEGG R04566; MetaNetX MNXR94944

15. 4-methyl-3-oxo-hexanoyl-ACP:NADP+ oxidoreductase, EC 1.1.1.100
   H+ + NADPH + 4-methyl-3-oxo-hexanoyl-ACP ⇌ NADP + 4-methyl-3-hydroxy-hexanoyl-ACP  (cytosol)
   Genes: SGB_006__k141_29131_2 or SGB_006__k141_48981_1

16. 6-methyl-3-oxo-octanoyl-ACP:NADP+ oxidoreductase, EC 1.1.1.100
   H+ + NADPH + 6-methyl-3-oxo-octanoyl-ACP ⇌ NADP + 6-methyl-3-hydroxy-octanoyl-ACP  (cytosol)
   Genes: SGB_006__k141_29131_2 or SGB_006__k141_48981_1

17. 8-methyl-3-oxo-decanoyl-ACP:NADP+ oxidoreductase, EC 1.1.1.100
   H+ + NADPH + 8-methyl-3-oxo-decanoyl-ACP ⇌ NADP + 8-methyl-3-hydroxy-decanoyl-ACP  (cytosol)
   Genes: SGB_006__k141_29131_2 or SGB_006__k141_48981_1

18. 10-methyl-3-oxo-dodecanoyl-ACP:NADP+ oxidoreductase, EC 1.1.1.100
   H+ + NADPH + 10-methyl-3-oxo-dodecanoyl-ACP ⇌ NADP + 10-methyl-3-hydroxy-dodecanoyl-ACP  (cytosol)
   Genes: SGB_006__k141_29131_2 or SGB_006__k141_48981_1

19. 12-methyl-3-oxo-tetra-decanoyl-ACP:NADP+ oxidoreductase, EC 1.1.1.100
   H+ + NADPH + 12-methyl-3-oxo-tetra-decanoyl-ACP ⇌ NADP + 12-methyl-3-hydroxy-tetra-decanoyl-ACP  (cytosol)
   Genes: SGB_006__k141_29131_2 or SGB_006__k141_48981_1

20. 14-methyl-3-oxo-hexa-decanoyl-ACP:NADP+ oxidoreductase, EC 1.1.1.100
   H+ + NADPH + 14-methyl-3-oxo-hexa-decanoyl-ACP ⇌ NADP + 14-methyl-3-hydroxy-hexa-decanoyl-ACP  (cytosol)
   Genes: SGB_006__k141_29131_2 or SGB_006__k141_48981_1

21. 5-methyl-3-oxo-hexanoyl-ACP:NADP+ oxidoreductase, EC 1.1.1.100
   H+ + NADPH + 5-methyl-3-oxo-hexanoyl-ACP ⇌ NADP + 5-methyl-3-hydroxy-hexanoyl-ACP  (cytosol)
   Genes: SGB_006__k141_29131_2 or SGB_006__k141_48981_1

22. 7-methyl-3-oxo-octanoyl-ACP:NADP+ oxidoreductase, EC 1.1.1.100
   H+ + NADPH + 7-methyl-3-oxo-octanoyl-ACP ⇌ NADP + 7-methyl-3-hydroxy-octanoyl-ACP  (cytosol)
   Genes: SGB_006__k141_29131_2 or SGB_006__k141_48981_1

23. 9-methyl-3-oxo-decanoyl-ACP:NADP+ oxidoreductase, EC 1.1.1.100
   H+ + NADPH + 9-methyl-3-oxo-decanoyl-ACP ⇌ NADP + 9-methyl-3-hydroxy-decanoyl-ACP  (cytosol)
   Genes: SGB_006__k141_29131_2 or SGB_006__k141_48981_1

24. 11-methyl-3-oxo-dodecanoyl-ACP:NADP+ oxidoreductase, EC 1.1.1.100
   H+ + NADPH + 11-methyl-3-oxo-dodecanoyl-ACP ⇌ NADP + 11-methyl-3-hydroxy-dodecanoyl-ACP  (cytosol)
   Genes: SGB_006__k141_29131_2 or SGB_006__k141_48981_1

25. 13-methyl-3-oxo-tetra-decanoyl-ACP:NADP+ oxidoreductase, EC 1.1.1.100
   H+ + NADPH + 13-methyl-3-oxo-tetra-decanoyl-ACP ⇌ NADP + 13-methyl-3-hydroxy-tetra-decanoyl-ACP  (cytosol)
   Genes: SGB_006__k141_29131_2 or SGB_006__k141_48981_1

26. 15-methyl-3-oxo-hexa-decanoyl-ACP:NADP+ oxidoreductase, EC 1.1.1.100
   H+ + NADPH + 15-methyl-3-oxo-hexa-decanoyl-ACP ⇌ NADP + 15-methyl-3-hydroxy-hexa-decanoyl-ACP  (cytosol)
   Genes: SGB_006__k141_29131_2 or SGB_006__k141_48981_1

27. 4-methyl-3-oxo-pentanoyl-ACP:NADP+ oxidoreductase, EC 1.1.1.100
   H+ + NADPH + 4-methyl-3-oxo-pentanoyl-ACP ⇌ NADP + 4-methyl-3-hydroxy-pentanoyl-ACP  (cytosol)
   Genes: SGB_006__k141_29131_2 or SGB_006__k141_48981_1

28. 6-methyl-3-oxo-heptanoyl-ACP:NADP+ oxidoreductase, EC 1.1.1.100
   H+ + NADPH + 6-methyl-3-oxo-heptanoyl-ACP ⇌ NADP + 6-methyl-3-hydroxy-heptanoyl-ACP  (cytosol)
   Genes: SGB_006__k141_29131_2 or SGB_006__k141_48981_1

29. 8-methyl-3-oxo-nonanoyl-ACP:NADP+ oxidoreductase, EC 1.1.1.100
   H+ + NADPH + 8-methyl-3-oxo-nonanoyl-ACP ⇌ NADP + 8-methyl-3-hydroxy-nonanoyl-ACP  (cytosol)
   Genes: SGB_006__k141_29131_2 or SGB_006__k141_48981_1

30. 10-methyl-3-oxo-undecanoyl-ACP:NADP+ oxidoreductase, EC 1.1.1.100
   H+ + NADPH + 10-methyl-3-oxo-undecanoyl-ACP ⇌ NADP + 10-methyl-3-hydroxy-undecanoyl-ACP  (cytosol)
   Genes: SGB_006__k141_29131_2 or SGB_006__k141_48981_1

31. 12-methyl-3-oxo-tridecanoyl-ACP:NADP+ oxidoreductase, EC 1.1.1.100
   H+ + NADPH + 12-methyl-3-oxo-tridecanoyl-ACP ⇌ NADP + 12-methyl-3-hydroxy-tridecanoyl-ACP  (cytosol)
   Genes: SGB_006__k141_29131_2 or SGB_006__k141_48981_1

32. 14-methyl-3-oxo-pentadecanoyl-ACP:NADP+ oxidoreductase, EC 1.1.1.100
   H+ + NADPH + 14-methyl-3-oxo-pentadecanoyl-ACP ⇌ NADP + 14-methyl-3-hydroxy-pentadecanoyl-ACP  (cytosol)
   Genes: SGB_006__k141_29131_2 or SGB_006__k141_48981_1

33. 3-Hydroxyoctodecanoyl-ACP:NADP+ oxidoreductase, EC 1.1.1.100
   H+ + NADPH + 3-Oxooctodecanoyl-ACP ⇌ NADP + 3-Hydroxyoctodecanoyl-ACP  (cytosol)
   Genes: SGB_006__k141_29131_2 or SGB_006__k141_48981_1

34. (3R)-3-Hydroxypalmitoyl-[acyl-carrier protein] hydro-lyase, EC 4.2.1.59
   R-3-hydroxypalmitoyl-acyl-carrierprotein- ⇌ H2O + 2-Hexadecenoyl-[acyl-carrier protein]  (cytosol)
   Genes: SGB_006__k141_27592_3 or SGB_006__k141_45597_4 or SGB_006__k141_5325_1

35. 3-oxoacyl-[acyl-carrier-protein] reductase (n-C12:1), EC 1.1.1.100
   H+ + NADPH + 3-oxo-cis-dodec-5-enoyl-[acyl-carrier protein] ⇌ NADP + (R)-3-hydroxy-cis-dodec-5-enoyl-[acyl-carrier protein]  (cytosol)
   Genes: SGB_006__k141_29131_2 or SGB_006__k141_48981_1

36. 3-hydroxyacyl-[acyl-carrier-protein] dehydratase (n-C12:1), EC 4.2.1.59
   (R)-3-hydroxy-cis-dodec-5-enoyl-[acyl-carrier protein] → H2O + trans-3-cis-5-dodecenoyl-[acyl-carrier protein]  (cytosol)
   Genes: SGB_006__k141_27592_3 or SGB_006__k141_45597_4 or SGB_006__k141_5325_1

37. 3-oxoacyl-[acyl-carrier-protein] reductase (n-C14:1), EC 1.1.1.100
   H+ + NADPH + 3-oxo-cis-myristol-7-eoyl-[acyl-carrier protein] ⇌ NADP + (R)-3-hydroxy-cis-myristol-7-eoyl-[acyl-carrier protein]  (cytosol)
   Genes: SGB_006__k141_29131_2 or SGB_006__k141_48981_1

38. 3-hydroxyacyl-[acyl-carrier-protein] dehydratase (n-C14:1), EC 4.2.1.59
   (R)-3-hydroxy-cis-myristol-7-eoyl-[acyl-carrier protein] → H2O + trans-3-cis-7-myristoleoyl-[acyl-carrier protein]  (cytosol)
   Genes: SGB_006__k141_27592_3 or SGB_006__k141_45597_4 or SGB_006__k141_5325_1

39. 3-oxoacyl-[acyl-carrier-protein] reductase (n-C16:1), EC 1.1.1.100
   H+ + NADPH + 3-oxo-cis-palm-9-eoyl-[acyl-carrier protein] ⇌ NADP + (R)-3-hydroxy-cis-palm-9-eoyl-[acyl-carrier protein]  (cytosol)
   Genes: SGB_006__k141_29131_2 or SGB_006__k141_48981_1

40. 3-hydroxyacyl-[acyl-carrier-protein] dehydratase (n-C16:1), EC 4.2.1.59
   (R)-3-hydroxy-cis-palm-9-eoyl-[acyl-carrier protein] → H2O + trans-3-cis-9-palmitoleoyl-[acyl-carrier protein]  (cytosol)
   Genes: SGB_006__k141_27592_3 or SGB_006__k141_45597_4 or SGB_006__k141_5325_1

41. 3-oxoacyl-[acyl-carrier-protein] reductase (n-C18:0), EC 1.1.1.100
   H+ + NADPH + 3-Oxooctadecanoyl-[acyl-carrier protein] ⇌ NADP + R-3-Hydroxyoctadecanoyl-acyl-carrierprotein-  (cytosol)
   Genes: SGB_006__k141_29131_2 or SGB_006__k141_48981_1

42. 3-hydroxyacyl-[acyl-carrier-protein] dehydratase (n-C18:0), EC 4.2.1.59
   R-3-Hydroxyoctadecanoyl-acyl-carrierprotein- → H2O + trans-octadec-2-enoyl-[acyl-carrier protein]  (cytosol)
   Genes: SGB_006__k141_27592_3 or SGB_006__k141_45597_4 or SGB_006__k141_5325_1
   KEGG R07764; MetaNetX MNXR94883

43. 3-oxoacyl-[acyl-carrier-protein] reductase (n-C18:1), EC 1.1.1.100
   H+ + NADPH + 3-oxo-cis-vacc-11-enoyl-[acyl-carrier protein] ⇌ NADP + (R)-3-hydroxy-cis-vacc-11-enoyl-[acyl-carrier protein]  (cytosol)
   Genes: SGB_006__k141_29131_2 or SGB_006__k141_48981_1

44. 3-hydroxyacyl-[acyl-carrier-protein] dehydratase (n-C18:1), EC 4.2.1.59
   (R)-3-hydroxy-cis-vacc-11-enoyl-[acyl-carrier protein] → H2O + trans-3-cis-11-vacceoyl-[acyl-carrier protein]  (cytosol)
   Genes: SGB_006__k141_27592_3 or SGB_006__k141_45597_4 or SGB_006__k141_5325_1

Subsystem: PWY-8427